A KEGG organism pathway
Organism: Escherichia coli O150:H5 SE15 (commensal) (Prokaryotes > Bacteria > Enterobacteria > Escherichia)
Projected from a reference pathway through KEGG orthologs, so not all of it need apply to this organism.

Reactions
- D-Glucose 1-phosphate => dTDP-glucose. dTTP + D-Glucose 1-phosphate <=> Diphosphate + dTDP-glucose (R02328, EC 2.7.7.24). Catalysed by glucose-1-phosphate thymidylyltransferase: ECSF_3629, ECSF_1928.
- dTDP-glucose => dTDP-4-oxo-6-deoxy-D-glucose. dTDP-glucose <=> dTDP-4-oxo-6-deoxy-D-glucose + H2O (R06513, EC 4.2.1.46). Catalysed by dTDP-glucose 4,6-dehydratase: ECSF_3628, ECSF_1930.

This pathway is Acarbose and validamycin biosynthesis - Escherichia coli O150:H5 SE15 (commensal).
KEGG pathway ese00525
Class: Metabolism > Biosynthesis of other secondary metabolites
